Fatty acid biosynthesis in Lacticaseibacillus paracasei subsp. paracasei Lpp14
Subsystem of Lactobacillus paracasei subsp. paracasei Lpp14 (Tjmoutinho/Lactobacillus), a genome-scale metabolic model of Lacticaseibacillus paracasei subsp. paracasei Lpp14. It holds 11 reactions and 5 genes.
The model file names no subsystems; reactions are grouped by the subsystem or pathway that their identifiers have in BiGG, VMH, KEGG or MetaCyc, so a group may be only a fragment of its pathway.

reaction | equation | compartment | EC | gene rule | PMID
[Acyl-carrier-protein] acetyltransferase | CoA + H+ + hexadecanoyl-acp <-> Palmitoyl-CoA + ACP | cytosol | - | 1256204_._3_._peg_._857 | -
Malonyl-CoA:[acyl-carrier-protein] S-malonyltransferase | H+ + Malonyl-CoA + ACP <-> CoA + Malonyl-acyl-carrierprotein- | cytosol | 2.3.1.39, 2.3.1.85, 2.3.1.86 | 1256204_._3_._peg_._857 | -
butyryl-[acyl-carrier protein]:malonyl-[acyl-carrier-protein] C-acyltransferase (decarboxylating) | Butyryl-ACP + Malonyl-acyl-carrierprotein- -> CO2 + 3-Oxohexanoyl-[acp] + ACP | cytosol | 2.3.1.179, 2.3.1.180, 2.3.1.41 | (1256204_._3_._peg_._853 or 1256204_._3_._peg_._854) and 1256204_._3_._peg_._860 | -
acetyl-CoA:[acyl-carrier-protein] S-acetyltransferase | Acetyl-CoA + ACP <-> CoA + Acetyl-ACP | cytosol | 2.3.1.179, 2.3.1.180, 2.3.1.38 | (1256204_._3_._peg_._853 or 1256204_._3_._peg_._854) and 1256204_._3_._peg_._860 | -
Acyl-[acyl-carrier-protein]:malonyl-[acyl-carrier-protein] C-acyltransferase (decarboxylating) | Malonyl-acyl-carrierprotein- + Acetyl-ACP -> CO2 + Acetoacetyl-ACP + ACP | cytosol | 2.3.1.179, 2.3.1.180, 2.3.1.41 | (1256204_._3_._peg_._853 or 1256204_._3_._peg_._854) and 1256204_._3_._peg_._860 | -
hexanoyl-[acyl-carrier protein]:malonyl-[acyl-carrier-protein] C-acyltransferase (decarboxylating) | H+ + Hexanoyl-ACP + Malonyl-acyl-carrierprotein- -> CO2 + 3-oxooctanoyl-acp + ACP | cytosol | 2.3.1.179, 2.3.1.180, 2.3.1.41 | (1256204_._3_._peg_._853 or 1256204_._3_._peg_._854) and 1256204_._3_._peg_._860 | -
Decanoyl-[acyl-carrier protein]:malonyl-[acyl-carrier-protein] C-acyltransferase (decarboxylating) | Decanoyl-ACP + Malonyl-acyl-carrierprotein- -> CO2 + 3-oxododecanoyl-acp + ACP | cytosol | 2.3.1.179, 2.3.1.180, 2.3.1.41 | (1256204_._3_._peg_._853 or 1256204_._3_._peg_._854) and 1256204_._3_._peg_._860 | -
dodecanoyl-[acyl-carrier-protein]:malonyl-[acyl-carrier-protein] C-acyltransferase (decarboxylating) | Dodecanoyl-ACP + Malonyl-acyl-carrierprotein- -> CO2 + 3-oxotetradecanoyl-acp + ACP | cytosol | 2.3.1.179, 2.3.1.180, 2.3.1.41 | (1256204_._3_._peg_._853 or 1256204_._3_._peg_._854) and 1256204_._3_._peg_._860 | -
Tetradecanoyl-[acyl-carrier protein]:malonyl-[acyl-carrier-protein] C-acyltransferase (decarboxylating) | Myristoyl-ACP + Malonyl-acyl-carrierprotein- -> CO2 + 3-oxohexadecanoyl-acp + ACP | cytosol | 2.3.1.179, 2.3.1.180, 2.3.1.41 | (1256204_._3_._peg_._853 or 1256204_._3_._peg_._854) and 1256204_._3_._peg_._860 | -
Octanoyl-[acyl-carrier protein]:malonyl-[acyl-carrier-protein] C-acyltransferase (decarboxylating) | Octanoyl-ACP + Malonyl-acyl-carrierprotein- -> CO2 + 3-oxodecanoyl-acp + ACP | cytosol | 2.3.1.179, 2.3.1.180, 2.3.1.41 | (1256204_._3_._peg_._853 or 1256204_._3_._peg_._854) and 1256204_._3_._peg_._860 | -
Palmitate:CoA ligase (AMP-forming) | ATP + CoA + Palmitate -> PPi + AMP + H+ + Palmitoyl-CoA | cytosol | 6.2.1.3 | 1256204_._3_._peg_._1751 | -